Energy Production and Conversion in an organism or community that the file does not name
Subsystem of SRR9275506.asm1 (Gibbons-Lab/2021_microbiome_course_data), a genome-scale metabolic model of an organism or community that the file does not name. It holds 3 reactions and 2 genes.
The model file names no subsystems; reactions are grouped by the subsystem or pathway that their identifiers have in BiGG, VMH, KEGG or MetaCyc, so a group may be only a fragment of its pathway.

reaction | equation | compartment | EC | gene rule | PMID
6PHBG2: Salicin 6-phosphate glucohydrolase | H2O + Salicin 6-phosphate <=> 2-(Hydroxymethyl)phenol + Beta D glucose 6 phosphate | cytosol | - | k141_58_97 | -
GAPD_1: Glyceraldehyde-3-phosphate dehydrogenase | Glyceraldehyde 3-phosphate + Nicotinamide adenine dinucleotide + Phosphate => 3-Phospho-D-glyceroyl phosphate + Nicotinamide adenine dinucleotide - reduced + H+ | cytosol | - | k141_35_129 | -
RBK_Dr_1: D-ribulokinase (reversible) | ATP + D-Ribulose => ADP + D-Ribulose 5-phosphate + H+ | cytosol | - | - | -